4-aminophenol degradation in an organism or community that the file does not name
Subsystem of BH (cumbof/muODE), a genome-scale metabolic model of an organism or community that the file does not name. It holds 3 reactions and 1 gene.

reaction | equation | compartment | EC | gene rule | PMID
rxn02141_c0: 3-oxoadipate:NAD+ oxidoreductase | H+ + NADH + Maleylacetate => NAD + 3-Oxoadipate | cytosol | 1.3.1.32 | CP136423_1_3212 | -
rxn02142_c0: 3-oxoadipate:NADP+ oxidoreductase | H+ + NADPH + Maleylacetate => NADP + 3-Oxoadipate | cytosol | 1.3.1.32 | CP136423_1_3212 | -
rxn16086_c0: maleylacetate reductase | H+ + NADH + 5-Methylmaleylacetate => NAD + 2-Methyl-3-oxoadipate | cytosol | 1.3.1.32 | CP136423_1_3212 | -